One subsystem of Model Exported from COBRA Toolbox (bnsb-lab-iith/NAViFluX), a genome-scale metabolic model of an organism or community that the file does not name: 17 reactions and 19 genes.

reaction | equation | compartment | EC | gene rule | PMID
S-Adenosyl-L-methionine + Protein C-terminal S-farnesyl-L-cysteine <=> S-Adenosyl-L-homocysteine + Protein C-terminal S-farnesyl-L-cysteine methyl ester | S-Adenosyl-L-methionine + Protein C-terminal S-farnesyl-L-cysteine <=> S-Adenosyl-L-homocysteine + Protein C-terminal S-farnesyl-L-cysteine methyl ester | cytosol | - | CNAG_01592 | -
2 Acetyl-CoA <=> CoA + Acetoacetyl-CoA | 2 Acetyl-CoA <=> CoA + Acetoacetyl-CoA | unknownCompartment3 | - | CNAG_02918 or CNAG_00490 or CNAG_00524 | -
2 Acetyl-CoA <=> CoA + Acetoacetyl-CoA | 2 Acetyl-CoA <=> CoA + Acetoacetyl-CoA | cytosol | - | CNAG_00490 | -
Acetyl-CoA + H2O + Acetoacetyl-CoA => (S)-3-Hydroxy-3-methylglutaryl-CoA + CoA | H2O + Acetyl-CoA + Acetoacetyl-CoA => CoA + (S)-3-Hydroxy-3-methylglutaryl-CoA | cytosol | - | CNAG_02896 or CNAG_03311 | -
2 NADPH + (S)-3-Hydroxy-3-methylglutaryl-CoA + 2 H+ => 2 NADP+ + CoA + (R)-Mevalonate | 2 NADPH + 2 H+ + (S)-3-Hydroxy-3-methylglutaryl-CoA => 2 NADP+ + CoA + (R)-Mevalonate | cytosol | - | CNAG_06534 | -
ATP + (R)-Mevalonate <=> ADP + (R)-5-Phosphomevalonate | ATP + (R)-Mevalonate <=> ADP + (R)-5-Phosphomevalonate | cytosol | - | CNAG_02686 | -
ATP + (R)-5-Phosphomevalonate <=> ADP + (R)-5-Diphosphomevalonate | ATP + (R)-5-Phosphomevalonate <=> ADP + (R)-5-Diphosphomevalonate | cytosol | - | CNAG_06001 | -
ATP + (R)-5-Diphosphomevalonate => ADP + Orthophosphate + Isopentenyl diphosphate + CO2 | ATP + (R)-5-Diphosphomevalonate => ADP + Orthophosphate + CO2 + Isopentenyl diphosphate | cytosol | - | CNAG_05125 | -
3 Isopentenyl diphosphate + trans,trans-Farnesyl diphosphate <=> all-trans-Hexaprenyl diphosphate + 3 Diphosphate | 3 Isopentenyl diphosphate + trans,trans-Farnesyl diphosphate <=> 3 Diphosphate + all-trans-Hexaprenyl diphosphate | cytosol | - | CNAG_04375 | -
Geranylgeranyl diphosphate + 2 Isopentenyl diphosphate <=> all-trans-Hexaprenyl diphosphate + 2 Diphosphate | 2 Isopentenyl diphosphate + Geranylgeranyl diphosphate <=> 2 Diphosphate + all-trans-Hexaprenyl diphosphate | cytosol | - | CNAG_04375 | -
Geranyl diphosphate + Isopentenyl diphosphate => Diphosphate + trans,trans-Farnesyl diphosphate | Isopentenyl diphosphate + Geranyl diphosphate => Diphosphate + trans,trans-Farnesyl diphosphate | cytosol | - | CNAG_07780 or CNAG_02084 | -
trans,trans-Farnesyl diphosphate + n Isopentenyl diphosphate <=> Dehydrodolichol diphosphate + n Diphosphate | Isopentenyl diphosphate + trans,trans-Farnesyl diphosphate <=> Diphosphate + Dehydrodolichol diphosphate | cytosol | - | CNAG_01221 or CNAG_01956 | -
trans,trans-Farnesyl diphosphate + Protein-cysteine <=> S-Farnesyl protein + Diphosphate | trans,trans-Farnesyl diphosphate + Protein-cysteine <=> Diphosphate + S-Farnesyl protein | cytosol | - | CNAG_05740 or CNAG_02229 or CNAG_02229 or CNAG_05740 | -
trans,trans-Farnesyl diphosphate + Isopentenyl diphosphate => Diphosphate + Geranylgeranyl diphosphate | Isopentenyl diphosphate + trans,trans-Farnesyl diphosphate => Diphosphate + Geranylgeranyl diphosphate | cytosol | - | CNAG_07780 | -
Isopentenyl diphosphate <=> Dimethylallyl diphosphate | Isopentenyl diphosphate <=> Dimethylallyl diphosphate | cytosol | - | CNAG_00254 or CNAG_00265 | -
Dimethylallyl diphosphate + Isopentenyl diphosphate => Diphosphate + Geranyl diphosphate | Isopentenyl diphosphate + Dimethylallyl diphosphate => Diphosphate + Geranyl diphosphate | cytosol | - | CNAG_07780 or CNAG_02084 | -
Isopentenyl diphosphate <=> Dimethylallyl diphosphate | Isopentenyl diphosphate <=> Dimethylallyl diphosphate | unknownCompartment3 | - | CNAG_00265 or CNAG_00254 | -

Genes: CNAG_04375, CNAG_07780, CNAG_02084, CNAG_06534, CNAG_00254, CNAG_00265, CNAG_01221, CNAG_01956, CNAG_01592, CNAG_02686, CNAG_05740, CNAG_02229, CNAG_02918, CNAG_00490, CNAG_00524, CNAG_02896, CNAG_03311, CNAG_05125, CNAG_06001

Subsystem: Terpenoid backbone biosynthesis